guanine and guanosine salvage II in an organism or community that the file does not name
Subsystem of Andres (Talon-Jost/SynCom), a genome-scale metabolic model of an organism or community that the file does not name. It holds 19 reactions and 3 genes.

1. Adenosine ribohydrolase, EC 3.2.2.1
   H2O + Adenosine -> Adenine + D-Ribose  (cytosol)
   Genes: gnl_DSMZ_unitig_0_quiver_consensus_2249114_2250040

2. Xanthosine ribohydrolase, EC 3.2.2.1
   H2O + Xanthosine <-> D-Ribose + XAN  (cytosol)
   Genes: gnl_DSMZ_unitig_0_quiver_consensus_2249114_2250040

3. N-D-ribosylpurine ribohydrolase, EC 3.2.2.1
   H2O + Nebularine <-> D-Ribose + Purine  (cytosol)
   Genes: gnl_DSMZ_unitig_0_quiver_consensus_2249114_2250040

4. N-D-ribosylpurine ribohydrolase, EC 3.2.2.1
   H2O + Nebularine <-> Purine + beta-D-Ribofuranose  (cytosol)
   Genes: gnl_DSMZ_unitig_0_quiver_consensus_2249114_2250040

5. Adenosine ribohydrolase, EC 3.2.2.1
   H2O + Adenosine <-> Adenine + beta-D-Ribofuranose  (cytosol)
   Genes: gnl_DSMZ_unitig_0_quiver_consensus_2249114_2250040

6. AMP:diphosphate phospho-D-ribosyltransferase, EC 2.4.2.7
   Adenine + PRPP -> PPi + H+ + AMP  (cytosol)
   Genes: gnl_DSMZ_unitig_0_quiver_consensus_2088265_2087720

7. Guanosine ribohydrolase, EC 3.2.2.1
   H2O + Guanosine <-> Guanine + beta-D-Ribofuranose  (cytosol)
   Genes: gnl_DSMZ_unitig_0_quiver_consensus_2249114_2250040

8. GMP:diphosphate 5-phospho-alpha-D-ribosyltransferase, EC 2.4.2.22
   PRPP + Guanine -> PPi + H+ + GMP  (cytosol)
   Genes: gnl_DSMZ_unitig_0_quiver_consensus_2088265_2087720 or gnl_DSMZ_unitig_0_quiver_consensus_6844073_6844642

9. Inosine ribohydrolase, EC 3.2.2.1
   H2O + Inosine <-> HYXN + beta-D-Ribofuranose  (cytosol)
   Genes: gnl_DSMZ_unitig_0_quiver_consensus_2249114_2250040

10. IMP:diphosphate phospho-D-ribosyltransferase, EC 2.4.2.8
   PRPP + HYXN -> PPi + H+ + IMP  (cytosol)

11. Xanthosine ribohydrolase, EC 3.2.2.1
   H2O + Xanthosine <-> XAN + beta-D-Ribofuranose  (cytosol)
   Genes: gnl_DSMZ_unitig_0_quiver_consensus_2249114_2250040

12. XMP:pyrophosphate phosphoribosyltransferase, EC 2.4.2.22
   PRPP + XAN -> PPi + H+ + XMP  (cytosol)
   Genes: gnl_DSMZ_unitig_0_quiver_consensus_6844073_6844642

13. N-Ribosylnicotinamide ribohydrolase, EC 3.2.2.1
   H2O + N-Ribosylnicotinamide -> H+ + D-Ribose + Nicotinamide  (cytosol)
   Genes: gnl_DSMZ_unitig_0_quiver_consensus_2249114_2250040

14. Guanosine ribohydrolase, EC 3.2.2.1
   H2O + Guanosine -> D-Ribose + Guanine  (cytosol)
   Genes: gnl_DSMZ_unitig_0_quiver_consensus_2249114_2250040

15. Inosine ribohydrolase, EC 3.2.2.1
   H2O + Inosine -> D-Ribose + HYXN  (cytosol)
   Genes: gnl_DSMZ_unitig_0_quiver_consensus_2249114_2250040

16. 6-thioinosine 5'-monophosphate:diphosphate phospho-D-ribosyltransferase, EC 2.4.2.8
   PRPP + Mercaptopurine <-> PPi + 6-Thioinosine 5'-monophosphate  (cytosol)

17. 6-methylthiopurine 5'-monophosphate ribonucleotide:diphosphate phospho-D-ribosyltransferase, EC 2.4.2.8
   PRPP + 6-Methylmercaptopurine -> PPi + 6-Methylthioinosine-5'-monophosphate  (cytosol)

18. 6-thioguanosine monophosphate:diphosphate phospho-D-ribosyltransferase, EC 2.4.2.8
   PRPP + Thioguanine <-> PPi + 6-Thioguanosine monophosphate  (cytosol)

19. N-ribosylnicotinamide ribohydrolase, EC 3.2.2.1
   H2O + N-Ribosylnicotinamide -> H+ + Nicotinamide + beta-D-Ribofuranose  (cytosol)
   Genes: gnl_DSMZ_unitig_0_quiver_consensus_2249114_2250040

Genes: gnl_DSMZ_unitig_0_quiver_consensus_2088265_2087720, gnl_DSMZ_unitig_0_quiver_consensus_6844073_6844642, gnl_DSMZ_unitig_0_quiver_consensus_2249114_2250040